One subsystem of P2_D12 (Mvgnu/glyclact), a genome-scale metabolic model of an organism or community that the file does not name: 4 reactions and 3 genes.
The model file names no subsystems; reactions are grouped by the subsystem or pathway that their identifiers have in BiGG, VMH, KEGG or MetaCyc, so a group may be only a fragment of its pathway.

- Chorismate + Ammonium => Anthranilate + H2O + H+ + Pyruvate in the cytosol. Anthranilate synthase 2 (EC 4.1.3.27), encoded by JOLBCOOK_02206.
- L-Glutamate + H+ + Prephenate <=> L-Arogenate + 2-Oxoglutarate in the cytosol. Prephenate transaminase, encoded by JOLBCOOK_03218.
- Pyrroloquinoline-quinone + Shikimate <=> 3-Dehydroshikimate + Reduced pyrroloquinoline-quinone in the cytosol. QSDH, encoded by JOLBCOOK_02704.
- Pyrroloquinoline-quinone + Quinate <=> 3-Dehydroquinate + Reduced pyrroloquinoline-quinone in the cytosol. Quinate dehydrogenase  pyrroloquinoline quinone (EC 1.1.5.8, 1.1.99.25), encoded by JOLBCOOK_02704.

Subsystem: Phenylalanine, tyrosine and tryptophan biosynthesis